One subsystem of 1196177.3 (emmamglass/PATHGENN), a genome-scale metabolic model of Listeria monocytogenes serotype 1/2a str. 95-0093: 17 reactions and 11 genes.
The model file names no subsystems; reactions are grouped by the subsystem or pathway that their identifiers have in BiGG, VMH, KEGG or MetaCyc, so a group may be only a fragment of its pathway.
Identifiers like lmo:lmo1985 are KEGG genes, often of other species, which seem to stand in for this genome's matching genes.

- 2 Pyruvate + H+ => CO2 + (2S)-2-hydroxy-2-methyl-3-oxobutanoate in the cytosol. (S)-2-acetolactate pyruvate-lyase (carboxylating) (EC 2.2.1.6, 4.1.3.18), encoded by lmo:lmo1985 or lmn:LM5578_2208 or lmn:LM5578_2185.
- NADPH + H+ + (2S)-2-hydroxy-2-methyl-3-oxobutanoate <=> NADP + (2R)-2,3-dihydroxy-3-methylbutanoate in the cytosol. (R)-2,3-Dihydroxy-3-methylbutanoate:NADP+ oxidoreductase (isomerizing) (EC 1.1.1.86), encoded by lmn:LM5578_2188.
- (2R)-2,3-dihydroxy-3-methylbutanoate => H2O + 3-Methyl-2-oxobutanoate in the cytosol. (R)-2,3-Dihydroxy-3-methylbutanoate hydro-lyase (EC 4.2.1.9), encoded by lmn:LM5578_2184.
- H2O + Acetyl-CoA + 3-Methyl-2-oxobutanoate => CoA + H+ + 2-Isopropylmalate in the cytosol. 2-Isopropylmalate Synthase (EC 2.3.3.13, 4.1.3.12), encoded by lmo:lmo1987 or cdy:F3K33_10860.
- 2-Isopropylmalate <=> 2-Isopropylmaleate + H2O in the cytosol. Isopropylmalate Isomerase (EC 4.2.1.33), encoded by lmn:LM5578_2191 or lmo:lmo1990.
- 3-Isopropylmalate <=> H2O + 2-Isopropylmaleate in the cytosol. Isopropylmalate Isomerase (EC 4.2.1.33), encoded by lmn:LM5578_2191 or lmo:lmo1990.
- Pyruvate + L-Valine <=> L-Alanine + 3-Methyl-2-oxobutanoate in the cytosol. Valine--Pyruvate Aminotransferase (EC 2.6.1.66), encoded by lrn:CMV25_06685.
- (2S)-2-hydroxy-2-methyl-3-oxobutanoate <=> 2-Oxo-3-hydroxyisovalerate in the cytosol. (S)-2-Acetolactate methylmutase (EC 1.1.1.86, 5.4.99.3), encoded by lmn:LM5578_2188.
- NADP + 2,3-Dihydroxy-isovalerate <=> NADPH + H+ + 2-Oxo-3-hydroxyisovalerate in the cytosol. (R)-2,3-Dihydroxy-3-methylbutanoate:NADP+ oxidoreductase (EC 1.1.1.86), encoded by lmn:LM5578_2188.
- D-Citramalate <=> H2O + Citraconate in the cytosol. (R)-2-Methylmalate Hydro-Lyase (EC 4.2.1.35), encoded by lmn:LM5578_2191 or lmo:lmo1990.
- Citraconate + H2O <=> D-erythro-3-Methylmalate in the cytosol. 2-methylmaleate hydratase, encoded by lmn:LM5578_2191 or lmo:lmo1990.
- NAD + D-erythro-3-Methylmalate => NADH + CO2 + 2-Oxobutyrate in the cytosol. (2R,3S)-3-methylmalate:NAD+ oxidoreductase (EC 1.1.1.85), encoded by lmo:lmo1988.
- Pyruvate + H+ + 2-Oxobutyrate <=> CO2 + 2-Aceto-2-hydroxybutanoate in the cytosol. Acetolactate Synthase (EC 2.2.1.6), encoded by lmo:lmo1985 or lmn:LM5578_2208 or lmn:LM5578_2185.
- 2-Aceto-2-hydroxybutanoate <=> (R)-3-Hydroxy-3-methyl-2-oxopentanoate in the cytosol. (S)-2-Aceto-2-hydroxybutanoate:NADP+ oxidoreductase (isomerizing) (EC 1.1.1.86, 5.4.99.3), encoded by lmn:LM5578_2188.
- NADP + 2,3-Dihydroxy-3-methylvalerate <=> NADPH + H+ + (R)-3-Hydroxy-3-methyl-2-oxopentanoate in the cytosol. (R)-2,3-Dihydroxy-3-methylpentanoate:NADP+ oxidoreductase (EC 1.1.1.86), encoded by lmn:LM5578_2188.
- 2,3-Dihydroxy-3-methylvalerate => H2O + 3MOP in the cytosol. Dihydroxy-Acid Dehydratase (EC 4.2.1.9), encoded by lmn:LM5578_2184.
- NAD + 3-Isopropylmalate <=> 2-isopropyl-3-oxosuccinate + NADH + H+ in the cytosol. (2R,3S)-3-isopropylmalate:NAD+ oxidoreductase (EC 1.1.1.85), encoded by lmo:lmo1988.

Subsystem: Valine, leucine and isoleucine biosynthesis